One subsystem of AGORA2 Clostridium acetobutylicum DSM 1731, a genome-scale metabolic model of Clostridium acetobutylicum DSM 1731, version 2.01: 13 reactions and 15 genes.

1. N-Acetylglucosamine-6-Phosphate Deacetylase, EC 3.5.1.25
   N-acetyl-D-glucosamine 6-phosphate(2-) + H2O -> Acetate + D-Glucosamine 6-phosphate  (cytosol)
   Genes: nagA

2. Glucosamine-6-Phosphate Deaminase, EC 3.5.99.6
   D-Glucosamine 6-phosphate + H2O -> D-Fructose 6-phosphate + Ammonium  (cytosol)
   Genes: nagB

3. Glutamine-Fructose-6-Phosphate Transaminase, EC 2.6.1.16
   D-Fructose 6-phosphate + L-glutamine -> D-Glucosamine 6-phosphate + L-glutamate  (cytosol)
   Genes: 991791.3.165.peg

4. Hexosaminidase, EC 3.2.1.52
   N,N-diacetylchitobiose + H2O <-> 2 N-acetyl-D-glucosamine  (cytosol)
   Genes: nagZ

5. UDP-N-Acetylglucosamine Diphosphorylase, EC 2.7.7.23
   N-Acetyl-D-glucosamine 1-phosphate + H+ + UTP -> Diphosphate + UDP-N-acetyl-alpha-D-glucosamine(2-)  (cytosol)
   Genes: 991791.3.3251_5_4.peg

6. UDP-N-acetylglucosamine 2-epimerase, EC 5.1.3.14
   UDP-N-acetyl-alpha-D-glucosamine(2-) <-> UDP-N-acetyl-D-mannosamine  (cytosol)
   Genes: wecB or wecB

7. beta-1,4-N-acetylmannosaminyltransferase, EC 2.4.1.187
   UDP-N-acetyl-D-mannosamine + Undecaprenyl diphospho N-acetyl-glucosamine <-> N-Acetyl-beta-D-mannosaminyl-1,4-N-acetyl-D- glucosaminyldiphosphoundecaprenol + H+ + UDP  (cytosol)
   Genes: SMB_RS11835

8. UDP-N-acetyl-D-glucosamine 2-epimerase (Hydrolysis), EC 3.2.1.183, 5.1.3.14, 5.1.3.7
   H2O + UDP-N-acetyl-alpha-D-glucosamine(2-) <-> N-acetyl-D-mannosamine + H+ + UDP  (cytosol)
   Genes: wecB or wecB

9. N-acetylneuraminate synthase, EC 2.5.1.56, 4.1.3.19
   N-acetyl-D-mannosamine + H2O + Phosphoenolpyruvate -> N-acetylneuraminate + phosphate  (cytosol)
   Genes: pseI

10. N-Acetyl-D-Mannosamine Kinase, EC 2.7.1.60
   N-acetyl-D-mannosamine + ATP -> N-acetyl-D-mannosamine 6-phosphate(2-) + ADP + H+  (cytosol)
   Genes: SMB_RS05690

11. UDP-N-Acetylglucosamine 4-Epimerase, EC 5.1.3.7
   UDP-N-acetyl-alpha-D-glucosamine(2-) <-> UDP-N-acetyl-D-galactosamine(2-)  (cytosol)
   Genes: galE or galE or SMB_RS03890 or SMB_RS11915

12. UDP-N-acetylglucosamine 1-carboxyvinyltransferase (EC 2.5.1.7)
   Phosphoenolpyruvate + UDP-N-acetyl-alpha-D-glucosamine(2-) <-> phosphate + UDP-N-acetyl-3-O-(1-carboxyvinyl)-D-glucosamine  (cytosol)
   Genes: murA or SMB_RS18125

13. UDPgalactopyranose mutase, EC 5.4.99.9
   UDP-D-galactose(2-) -> UDP-D-galacto-1,4-furanose  (cytosol)
   Genes: glf

Subsystem: Aminosugar metabolism